MGYG000315127.gff (ParkinsonLab/ChickenGIT_modeling): PEPTIDOGLYCANSYN-PWY2
Organism: an organism or community that the file does not name
11 reactions and 8 genes.

1. Phosphoenolpyruvate:UDP-N-acetyl-D-glucosamine 1-carboxyvinyl-transferase, EC 2.5.1.7
   Phosphoenolpyruvate + UDP-N-acetylglucosamine -> Phosphate + UDP-N-acetylglucosamine enolpyruvate  (cytosol)
   Genes: MGYG000315127_5_37036_35798

2. UDP-N-acetylmuramate:NADP+ oxidoreductase, EC 1.3.1.98, 1.1.1.158
   H+ + NADH + UDP-N-acetylglucosamine enolpyruvate -> NAD + UDP-MurNAc  (cytosol)
   Genes: MGYG000315127_9_46982_47878

3. UDP-N-acetylmuramate:L-alanine ligase (ADP-forming), EC 6.3.2.8
   ATP + L-Alanine + UDP-MurNAc -> Phosphate + H+ + ADP + UDP-N-acetylmuramoyl-L-alanine  (cytosol)
   Genes: MGYG000315127_25_12952_14247

4. UDP-N-acetylmuramoyl-L-alanine:D-glutamate ligase(ADP-forming), EC 6.3.2.9
   ATP + D-Glutamate + UDP-N-acetylmuramoyl-L-alanine -> Phosphate + H+ + ADP + UDP-N-acetylmuramoyl-L-alanyl-D-glutamate  (cytosol)
   Genes: MGYG000315127_32_142_1464

5. UDP-N-acetylmuramoyl-L-alanyl-D-glutamate:(L)-meso-2,6-diaminoheptanedioate gamma-ligase (ADP-forming), EC 6.3.2.13
   ATP + UDP-N-acetylmuramoyl-L-alanyl-D-glutamate + meso-2,6-Diaminopimelate -> Phosphate + H+ + ADP + UDP-N-acetylmuramoyl-L-alanyl-D-gamma-glutamyl-meso-2-6-diaminopimelate  (cytosol)
   Genes: MGYG000315127_9_14002_15351

6. UDP-N-acetylmuramate:NADP+ oxidoreductase, EC 1.3.1.98, 1.1.1.158
   H+ + NADPH + UDP-N-acetylglucosamine enolpyruvate -> NADP + UDP-MurNAc  (cytosol)
   Genes: MGYG000315127_9_46982_47878

7. D-AlanineD-Alanine ligase (ADP-forming), EC 6.3.2.4
   ATP + 2 D-Alanine -> Phosphate + H+ + ADP + Ala-Ala  (cytosol)
   Genes: MGYG000315127_16_1349_234

8. UDPMurAc(oyl-L-Ala-D-gamma-Glu-L-Lys-D-Ala-D-Ala):undecaprenyl-phosphate phospho-N-acetylmuramoyl-pentapeptide-transferase, EC 2.7.8.13
   Undecaprenylphosphate + UDPMurAc(oyl-L-Ala-D-gamma-Glu-L-Lys-D-Ala-D-Ala) <-> UMP + MurAc(oyl-L-Ala-D-gamma-Glu-L-Lys-D-Ala-D-Ala)-diphospho- undecaprenol  (cytosol)
   Genes: MGYG000315127_9_30934_31794

9. UDP-N-acetylmuramoyl-L-alanyl-gamma-D-glutamyl-meso-2,6-diaminopimeloyl-D-alanyl-D-alanine:undecaprenyl-phosphate phospho-N-acetylmuramoyl-pentapeptide-transferase, EC 2.7.8.13
   Undecaprenylphosphate + UDP-N-acetylmuramoyl-L-alanyl-D-glutamyl-6-carboxy-L-lysyl-D-alanyl- D-alanine <-> Undecaprenyl-diphospho-N-acetylmuramoyl-L-alanyl-D-glutamyl-meso-2-6-diaminopimeloyl-D-alanyl-D-alanine + UMP  (cytosol)
   Genes: MGYG000315127_9_30934_31794

10. UDP-N-acetyl-D-glucosamine:undecaprenyl-diphospho-N-acetylmuramoyl-L-alanyl-gamma-D-glutamyl-meso-2,6-diaminopimeloyl-D-alanyl-D-alanine 4-beta-N-acetylglucosaminlytransferase, EC 2.4.1.227
   UDP-N-acetylglucosamine + Undecaprenyl-diphospho-N-acetylmuramoyl-L-alanyl-D-glutamyl-meso-2-6-diaminopimeloyl-D-alanyl-D-alanine <-> UDP + Undecaprenyl-diphospho-N-acetylmuramoyl--N-acetylglucosamine-L-ala-D-glu-meso-2-6-diaminopimeloyl-D-ala-D-ala  (cytosol)
   Genes: MGYG000315127_9_45895_46968

11. UDP-N-acetyl-D-glucosamine:N-acetyl-alpha-D-muramyl(oyl-L-Ala-gamma-D-Glu-L-Lys-D-Ala-D-Ala)-diphosphoundecaprenol 4-beta-N-acetylglucosaminlytransferase, EC 2.4.1.227
   UDP-N-acetylglucosamine + MurAc(oyl-L-Ala-D-gamma-Glu-L-Lys-D-Ala-D-Ala)-diphospho- undecaprenol <-> UDP + Undecaprenyl-diphospho-N-acetylmuramoyl-(N-acetylglucosamine)-L-alanyl-gamma-D-glutamyl-L-lysyl-D-alanyl-D-alanine  (cytosol)
   Genes: MGYG000315127_9_45895_46968